EMBL GEMs Enterococcus massiliensis AM1: Alanine and Aspartate Metabolism
Organism: Enterococcus massiliensis AM1
5 reactions and 7 genes.
The model file names no subsystems; reactions are grouped by the subsystem or pathway that their identifiers have in BiGG, VMH, KEGG or MetaCyc, so a group may be only a fragment of its pathway.

1. Alanine racemase (ALAR), EC 5.1.1.1
   L-Alanine <=> D-Alanine  (cytosol)
   Genes: WP_048604434.1

2. L-alanine transaminase (ALATA_L), EC 2.6.1.2
   2-Oxoglutarate + L-Alanine <=> L-Glutamate + Pyruvate  (cytosol)
   Genes: WP_048605057.1

3. Aspartate transaminase (ASPTA), EC 2.6.1.1
   2-Oxoglutarate + L-Aspartate <=> L-Glutamate + Oxaloacetate  (cytosol)
   Genes: WP_048604986.1

4. L-asparaginase (ASNN), EC 3.5.1.38
   L-Asparagine + H2O => L-Aspartate + Ammonium  (cytosol)
   Genes: WP_048604466.1 or WP_048604673.1

5. Asparagine synthase (glutamine-hydrolysing) (ASNS1), EC 6.3.5.4
   L-Aspartate + ATP + L-Glutamine + H2O => AMP + L-Asparagine + L-Glutamate + H+ + Diphosphate  (cytosol)
   Genes: WP_048604054.1 or WP_048605079.1